# Flagellar assembly - Rhizobium sp. 11515TR
KEGG pathway rhr02040
Organism: Rhizobium sp. 11515TR (Prokaryotes > Bacteria > Alphaproteobacteria > Rhizobium)
Projected from a reference pathway through KEGG orthologs, so not all of it need apply to this organism.
Class: Cellular Processes > Cell motility

## Genes
CKA34_06370: flagellar hook-basal body complex protein FliE [K02408]
fliF (CKA34_06300): flagellar M-ring protein FliF [K02409]
CKA34_06325: flagellar motor switch protein FliG [K02410]
fliI (CKA34_06350): flagellum-specific ATP synthase FliI [K02412; EC 7.4.2.8]
CKA34_06400: flagellar basal body protein FliL [K02415]
CKA34_06335: flagellar motor switch protein FliM [K02416]
fliN (CKA34_06330): flagellar motor switch protein FliN [K02417]
fliP (CKA34_06405): flagellar biosynthetic protein FliP [K02419]
fliQ (CKA34_06505): flagellar biosynthetic protein FliQ [K02420]
fliR (CKA34_06515): flagellar type III secretion system protein FliR [K02421]
CKA34_06510: flagellar biosynthesis protein FlhA [K02400]
flhB (CKA34_06320): flagellar biosynthesis protein FlhB [K02401]
CKA34_06380: flagella basal body P-ring formation protein FlgA [K02386]
flgB (CKA34_06360): flagellar basal body rod protein FlgB [K02387]
CKA34_06365: flagellar basal body rod protein FlgC [K02388]
CKA34_06500: flagellar biosynthesis protein FlgD [K02389]
CKA34_32685: flagellar hook protein FlgE [K02390]
flgF (CKA34_06345): flagellar basal-body rod protein FlgF [K02391]
flgG (CKA34_06375): flagellar basal-body rod protein FlgG [K02392]
CKA34_06395: flagellar basal body L-ring protein FlgH [K02393]
CKA34_06385: flagellar basal body P-ring protein FlgI [K02394]
CKA34_06525: rod-binding protein [K02395]
CKA34_06480: flagellar hook-associated protein FlgK [K02396]
CKA34_06485: flagellar biosynthesis protein FlgL [K02397]
CKA34_01765: hypothetical protein [K02406]
CKA34_02090: hypothetical protein [K02406]
CKA34_06415: flagellin [K02406]
CKA34_06420: flagellin [K02406]
CKA34_06435: flagellin [K02406]
CKA34_06440: flagellin [K02406]
CKA34_14565: flagellin C [K02406]
motA (CKA34_06340): flagellar motor stator protein MotA [K02556]
motB (CKA34_06450): flagellar motor protein MotB [K02557]
CKA34_06455: chemotaxis protein [K10564]
CKA34_06460: chemotaxis protein [K10565]
CKA34_01325: amino acid ABC transporter substrate-binding protein [K02424]
CKA34_15275: RNA polymerase sigma factor RpoD [K03086]
rpoN (CKA34_05355): RNA polymerase sigma-54 factor [K03092]
